EMBL GEMs Clostridioides difficile 630: Methionine Metabolism
Organism: Clostridioides difficile 630
13 reactions and 11 genes.
The model file names no subsystems; reactions are grouped by the subsystem or pathway that their identifiers have in BiGG, VMH, KEGG or MetaCyc, so a group may be only a fragment of its pathway.

reaction | equation | compartment | EC | gene rule | PMID
Homoserine O trans acetylase | Acetyl-CoA + L-Homoserine <-> CoA + O Acetyl L homoserine | cytosol | 2.3.1.31 | YP_001088331.1 | -
O acetylhomoserine  thiol  lyase | Hydrogen sulfide + O Acetyl L homoserine -> Acetate + H+ + L-Homocysteine | cytosol | 2.5.1.49 | YP_001088330.1 | -
Cystathionine beta synthase | L-Homocysteine + L-Serine -> L-Cystathionine + H2O | cytosol | 4.2.1.22 | YP_001088167.1 | -
Cystathionine b-lyase | L-Cystathionine + H2O -> L-Homocysteine + Ammonium + Pyruvate | cytosol | 4.4.1.8 | YP_001089245.1 or YP_001089544.1 | -
Methionine synthase | 5-Methyltetrahydrofolate + L-Homocysteine -> H+ + L-Methionine + 5,6,7,8-Tetrahydrofolate | cytosol | 2.1.1.13 | YP_001088236.1 or YP_001090120.1 | -
Methionine adenosyltransferase | ATP + H2O + L-Methionine -> S-Adenosyl-L-methionine + Phosphate + Diphosphate | cytosol | 2.5.1.6 | YP_001086599.1 | -
Cytosine 5 methyltransferase | S-Adenosyl-L-methionine + Cytosine <-> S-Adenosyl-L-homocysteine + H+ + 5-Methylcytosine | cytosol | 2.1.1.37 | - | -
S-adenosylhomocysteine nucleosidase | S-Adenosyl-L-homocysteine + H2O -> Adenine + S-Ribosyl-L-homocysteine | cytosol | 3.2.2.9 | YP_001089122.1 | -
S-ribosylhomocysteine cleavage enzyme | S-Ribosyl-L-homocysteine -> 4,5-dihydroxy-2,3-pentanedione + L-Homocysteine | cytosol | 4.4.1.21 | YP_001090122.1 | -
4,5-dihydroxy-2,3-pentanedione cyclization (spontaneous) | 4,5-dihydroxy-2,3-pentanedione -> (2R,4S)-2-methyl-2,4-dihydroxydihydrofuran-3-one | cytosol | - | none (spontaneous) | -
(2R,4S)-2-methyl-2,3,3,4-tetrahydroxytetrahydrofuran synthesis (spontaneous) | H2O + (2R,4S)-2-methyl-2,4-dihydroxydihydrofuran-3-one -> (2R,4S)-2-methyl-2,3,3,4-tetrahydroxytetrahydrofuran | cytosol | - | none (spontaneous) | -
Methionine g lyase | H2O + L-Methionine -> 2-Oxobutanoate + Ammonium + Methanethiol | cytosol | 4.4.1.11 | YP_001090101.1 | -
Homoserine O-succinyltransferase | L-Homoserine + Succinyl-CoA -> CoA + O-Succinyl-L-homoserine | cytosol | 2.3.1.46 | YP_001088331.1 | -

Genes: YP_001089122.1, YP_001088330.1, YP_001089245.1, YP_001089544.1, YP_001088167.1, YP_001088331.1, YP_001086599.1, YP_001090101.1, YP_001088236.1, YP_001090120.1, YP_001090122.1